De Novo Triacylglycerol Biosynthesis TG(a-21:0/i-21:0/i-16:0) (SMP0146663, PW148332)

Organism: Mus musculus
Category: Metabolite Pathway / Metabolic
Propagated by homology from PW039573

Reactions among these elements
1. Dihydroxyacetone phosphate + NADH => Glycerol 3-phosphate + NAD; catalyst: Glycerol-3-phosphate dehydrogenase [NAD(+)], cytoplasmic (Gpd1)
2. Anteisoheneicosanoyl-CoA + Glycerol 3-phosphate => Coenzyme A + LysoPA(a-21:0/0:0); catalyst: Glycerol-3-phosphate acyltransferase (Gpam)
3. LysoPA(a-21:0/0:0) + Isoheneicosanoyl-CoA => Coenzyme A + PA(a-21:0/i-21:0); catalyst: 1-Acyl-sn-glycerol-3-phosphate acyltransferase (Agpat2)
4. PA(a-21:0/i-21:0) + Water => DG(a-21:0/i-21:0/0:0) + Phosphate; catalyst: Phosphatidate phosphatase (Lpin1)
5. DG(a-21:0/i-21:0/0:0) + Isohexadecanoyl-CoA => TG(a-21:0/i-21:0/i-16:0) + Coenzyme A; catalyst: Diacylglycerol O-acyltransferase

Proteins
Glycerol-3-phosphate dehydrogenase [NAD(+)], cytoplasmic (Gpd1, P13707)

Metabolites
Anteisoheneicosanoyl-CoA; Coenzyme A; DG(a-21:0/i-21:0/0:0); Dihydroxyacetone phosphate; Glycerol 3-phosphate; Hydrogen Ion; Isoheneicosanoyl-CoA; Isohexadecanoyl-CoA; LysoPA(a-21:0/0:0); NAD; NADH; PA(a-21:0/i-21:0); Phosphate; TG(a-21:0/i-21:0/i-16:0); Water

Description
A triglyceride (TG, triacylglycerol, TAG, or triacylglyceride) is an ester derived from glycerol and three fatty acids. Triglycerides are the main constituents of body fat in humans and other animals, as well as vegetable fat. They are also present in the blood to enable the bidirectional transference of adipose fat and blood glucose from the liver, and are a major component of human skin oils. (Wikipedia) De novo biosynthesis of triglycerides is also known as the phosphatidic acid pathway, and it is mainly associated with the liver and adipose tissue. All membrane-localized enzymes are coloured dark green in the image. First, dihydroxyacetone phosphate (or glycerone phosphate) from glycolysis is used by the cytosolic enzyme glycerol-3-phosphate dehydrogenase [NAD(+)] to synthesize sn-glycerol 3-phosphate. Second, the mitochondrial outer membrane enzyme glycerol-3-phosphate acyltransferase esterifies an acyl-group to the sn-1 position of sn-glycerol 3-phosphate to form 1-acyl-sn-glycerol 3-phosphate (lysophosphatidic acid or LPA). The next three steps are localized to the endoplasmic reticulum membrane. The enzyme 1-acyl-sn-glycerol-3-phosphate acyltransferase converts LPA into phosphatidic acid (1,2-diacyl-sn-glycerol 3-phosphate) by esterifying an acyl-group to the sn-2 position of the glycerol backbone. Next, magnesium-dependent phosphatidate phosphatase catalyzes the conversion of phosphatidic acid into diacylglycerol. Last, the enzyme diacylglycerol O-acyltransferase synthesizes triacylglycerol from diacylglycerol and a fatty acyl-CoA.

References
PMID 3027100, PMID 3755721, PMID 3015943, PMID 1721057, PMID 16682971, PMID 16141072, PMID 9299423, PMID 14656967, PMID 15367102, PMID 11792863, PMID 11138012, PMID 9789033